Pantothenate and CoA biosynthesis in Alistipes ihumii AP11
Subsystem of . (ModelSEED/MicrobiomeNotebooks), a genome-scale metabolic model of Alistipes ihumii AP11. It holds 13 reactions and 8 genes.
The model file names no subsystems; reactions are grouped by the subsystem or pathway that their identifiers have in BiGG, VMH, KEGG or MetaCyc, so a group may be only a fragment of its pathway.

1. ATP:pantothenate 4'-phosphotransferase (rxn12510_c0), EC 2.7.1.33
   ATP + PAN → ADP + H+ + 4-phosphopantothenate  (cytosol)
   Genes: BCGFLB_07675

2. (R)-4'-Phosphopantothenate:L-cysteine ligase (rxn09177_c0), EC 6.3.2.5
   CTP + L-Cysteine + 4-phosphopantothenate → PPi + CMP + 2 H+ + (R)-4'-Phosphopantothenoyl-L-cysteine  (cytosol)
   Genes: BCGFLB_03035

3. N-[(R)-4'-Phosphopantothenoyl]-L-cysteine carboxy-lyase (rxn02341_c0), EC 4.1.1.36
   H+ + (R)-4'-Phosphopantothenoyl-L-cysteine → CO2 + Phosphopantetheine  (cytosol)
   Genes: BCGFLB_03035

4. ATP:pantetheine-4'-phosphate adenylyltransferase (rxn02175_c0), EC 2.7.7.3
   ATP + Phosphopantetheine → PPi + Dephospho-CoA  (cytosol)
   Genes: BCGFLB_03280

5. ATP:dephospho-CoA 3'-phosphotransferase (rxn00100_c0), EC 2.7.1.24
   ATP + Dephospho-CoA → ADP + CoA + H+  (cytosol)
   Genes: BCGFLB_10020

6. (R)-4'-Phosphopantothenate:L-cysteine ligase (rxn12512_c0), EC 6.3.2.5, 6.3.2.51
   ATP + L-Cysteine + 4-phosphopantothenate → PPi + AMP + 2 H+ + (R)-4'-Phosphopantothenoyl-L-cysteine  (cytosol)
   Genes: BCGFLB_03035

7. ATP:pantothenate 4'-phosphotransferase (rxn03047_c0), EC 2.7.1.33
   ATP + N-Pantothenoylcysteine → ADP + H+ + (R)-4'-Phosphopantothenoyl-L-cysteine  (cytosol)
   Genes: BCGFLB_07675

8. (R)-Pantoate:NADP+ 2-oxidoreductase (rxn01790_c0), EC 1.1.1.169
   NADP + Pantoate ⇌ NADPH + H+ + 2-Dehydropantoate  (cytosol)
   Genes: BCGFLB_04130 or BCGFLB_11060

9. 5,10-Methylenetetrahydrofolate:3-methyl-2-oxobutanoate hydroxymethyltransferase (rxn00912_c0), EC 2.1.2.11
   H2O + 3-Methyl-2-oxobutanoate + 5-10-Methylenetetrahydrofolate ⇌ Tetrahydrofolate + 2-Dehydropantoate  (cytosol)
   Genes: BCGFLB_00620

10. ATP:pantothenate 4'-phosphotransferase (rxn02128_c0), EC 2.7.1.33, 2.7.1.34
   ATP + Pantetheine → ADP + H+ + Phosphopantetheine  (cytosol)
   Genes: BCGFLB_07675

11. 2,3-Dihydroxy-3-methylbutanoate:NADP+ oxidoreductase (isomerizing) (rxn02186_c0), EC 1.1.1.86
   NADPH + H+ + ALCTT ⇌ NADP + 2,3-Dihydroxy-isovalerate  (cytosol)
   Genes: BCGFLB_04130 or BCGFLB_04130

12. 2,3-Dihydroxy-3-methylbutanoate hydro-lyase (rxn00898_c0), EC 4.2.1.9
   2,3-Dihydroxy-isovalerate → H2O + 3-Methyl-2-oxobutanoate  (cytosol)
   Genes: BCGFLB_04115

13. CoA:apo-[acyl-carrier-protein] pantetheinephosphotransferase (rxn06023_c0), EC 2.7.8.-, 2.7.8.7
   CoA + apo-ACP → Adenosine 3-5-bisphosphate + ACP  (cytosol)

Genes: BCGFLB_03035, BCGFLB_04115, BCGFLB_10020, BCGFLB_03280, BCGFLB_07675, BCGFLB_04130, BCGFLB_11060, BCGFLB_00620